283166.5 (emmamglass/PATHGENN): Cysteine and methionine metabolism
Organism: Bartonella henselae str. Houston-1
14 reactions and 15 genes.
The model file names no subsystems; reactions are grouped by the subsystem or pathway that their identifiers have in BiGG, VMH, KEGG or MetaCyc, so a group may be only a fragment of its pathway.
Identifiers like bhe:BH16570 are KEGG genes, often of other species, which seem to stand in for this genome's matching genes.

reaction | equation | compartment | EC | gene rule | PMID
rxn04934_c: (R)-2-hydroxyacid:NAD+ oxidoreductase | (2R)-3-Sulfolactate + NAD <=> NADH + 3-Sulfopyruvate + H+ | cytosol | 1.1.1.272, 1.1.1.337 | bhe:BH16570 | -
rxn33740_c: L-Cysteate:2-oxoglutarate aminotransferase | L-Cysteate + 2-Oxoglutarate <=> L-Glutamate + 3-Sulfopyruvate | cytosol | 2.6.1.1 | bhe:BH11640 | -
rxn33295_c: 3-Sulfino-L-Alanine:2-Oxoglutarate Aminotransferase | 3-Sulfinoalanine + 2-Oxoglutarate <=> 3-Sulfinopyruvate + L-Glutamate | cytosol | 2.6.1.1 | bhe:BH11640 | -
rxn34671_c: CGT | Mercaptopyruvate + L-Glutamate <=> 2-Oxoglutarate + L-Cysteine | cytosol | 2.6.1.1, 2.6.1.3 | bhe:BH11640 | -
rxn30734_c: 5'-methylthioadenosine nucleosidase | 5-Methylthioadenosine + H2O <=> 5-Methylthio-D-ribose + Adenine | cytosol | 3.2.2.16, 3.2.2.9 | bfm:BP422_16595 | -
rxn00143_c: S-Adenosyl-L-homocysteine homocysteinylribohydrolase | H2O + S-Adenosyl-homocysteine <=> S-Ribosylhomocysteine + Adenine | cytosol | 3.2.2.9 | bfm:BP422_16595 | -
rxn27109_c: Serine Acetyltransferase | Acetyl-CoA + L-Serine <=> O-Acetyl-L-serine + CoA | cytosol | 2.3.1.30 | cfn:CFAL_02370 | -
rxn32343_c: Cysteine Synthase | H2S + O-Acetyl-L-serine => Acetate + L-Cysteine | cytosol | 2.5.1.47, 2.5.1.65 | thap:FNC98_15825 or pfla:Pflav_073950 | -
rxn00426_c: L-Serine hydro-lyase (deaminating) | L-Serine <=> Dehydroalanine + H2O | cytosol | 4.3.1.17 | bhe:BH06140 | -
rxn33400_c: ADENOSYLHOMOCYSTEINASE-RXN | S-Adenosyl-homocysteine + H2O <=> Homocysteine + Adenosine | cytosol | 3.3.1.1 | bhe:BH00310 or bqu:BQ00290 | -
rxn35345_c: 5-Methyltetrahydrofolate:L-homocysteine S-methyltransferase | Homocysteine + 5-Methyltetrahydrofolate <=> L-Methionine + Tetrahydrofolate | cytosol | 2.1.1.13 | daa:AKL17_2636 | -
rxn30731_c: L-Methionine methanethiol-lyase (deaminating) | H2O + L-Methionine => MTTL + NH3 + 2-Oxobutyrate | cytosol | 4.4.1.11 | cbi:CLJ_B0032 | -
rxn28979_c: Methionine Adenosyltransferase | H2O + ATP + L-Methionine => Phosphate + PPi + S-Adenosyl-L-methionine + H+ | cytosol | 2.5.1.6 | bhe:BH02200 | -
rxn35283_c: DNA (cytosine-5-)-methyltransferase | DNA cytosine + S-Adenosyl-L-methionine <=> DNA 5-methylcytosine + S-Adenosyl-homocysteine + H+ | cytosol | 2.1.1.37 | gle:CJD39_08640 or ank:AnaeK_3948 or cfc:CFLV_04935 | -